Glucosinolate biosynthesis in Helicobacter cinaedi CCUG 18818 = ATCC BAA-847
Subsystem of 1206745.3 (emmamglass/Bacterial_Pathogens_GENRE_Database), a genome-scale metabolic model of Helicobacter cinaedi CCUG 18818 = ATCC BAA-847. It holds 6 reactions and 1 gene.
The model file names no subsystems; reactions are grouped by the subsystem or pathway that their identifiers have in BiGG, VMH, KEGG or MetaCyc, so a group may be only a fragment of its pathway.
Identifiers like hcp:HCN_2072 are KEGG genes, often of other species, which seem to stand in for this genome's matching genes.

1. 2-(2'-methylthio)ethylmalate hydroxymutase (rxn13975_c), EC 5.4.4.-
   2-(2'-Methylthio)ethylmalate <-> 3-(2'-Methylthio)ethylmalate  (cytosol)
   Genes: hcp:HCN_2072

2. 2-(3'-methylthio)heptylmalate hydroxymutase (rxn14156_c), EC 5.4.4.-
   2-(7'-Methylthio)heptylmalate <-> 3-(7'-Methylthio)heptylmalate  (cytosol)
   Genes: hcp:HCN_2072

3. 2-(3'-methylthio)butylmalate hydroxymutase (rxn14059_c), EC 5.4.4.-
   2-(4'-Methylthio)butylmalate <-> 3-(4'-Methylthio)butylmalate  (cytosol)
   Genes: hcp:HCN_2072

4. 2-(3'-methylthio)pentylmalate hydroxymutase (rxn14278_c), EC 5.4.4.-
   2-(5'-Methylthio)pentylmalate <-> 3-(5'-Methylthio)pentylmalate  (cytosol)
   Genes: hcp:HCN_2072

5. 2-(3'-methylthio)hexylmalate hydroxymutase (rxn13995_c), EC 5.4.4.-
   2-(6'-Methylthio)hexylmalate <-> 3-(6'-Methylthio)hexylmalate  (cytosol)
   Genes: hcp:HCN_2072

6. 2-(3'-methylthio)propylmalate hydroxymutase (rxn14248_c), EC 5.4.4.-
   2-(3'-Methylthio)propylmalate <-> 3-(3'-Methylthio)propylmalate  (cytosol)
   Genes: hcp:HCN_2072